GCA_000024945.1 (dienerlab/2026_strain_course): L-leucine degradation V (oxidative Stickland reaction)
Organism: an organism or community that the file does not name
3 reactions and 1 gene.

- 2-Oxoglutarate + L-Leucine ⇌ L-Glutamate + 4MOP in the cytosol. L-Leucine:2-oxoglutarate aminotransferase (EC 2.6.1.42), encoded by CP001820_1_746. KEGG R01090; MetaNetX MNXR96229.
- 2-Oxoglutarate + L-Valine ⇌ L-Glutamate + 3-Methyl-2-oxobutanoate in the cytosol. L-Valine:2-oxoglutarate aminotransferase (EC 2.6.1.42), encoded by CP001820_1_746. KEGG R01214; MetaNetX MNXR96230.
- 2-Oxoglutarate + L-Isoleucine ⇌ L-Glutamate + 3MOP in the cytosol. L-Isoleucine:2-oxoglutarate aminotransferase (EC 2.6.1.42), encoded by CP001820_1_746. KEGG R02199; MetaNetX MNXR96228.